Butanoate metabolism in Acinetobacter baumannii AB 2008 15 70
Subsystem of AGORA2 Acinetobacter baumannii AB 2008 15 70, a genome-scale metabolic model of Acinetobacter baumannii AB 2008 15 70, version 2.01. It holds 12 reactions and 23 genes.

1. Acetyl-CoA:acetoacetyl-CoA transferase, reversible, EC 2.8.3.8
   Acetoacetyl-CoA + Acetate <-> Acetoacetate + Acetyl-CoA  (cytosol)
   Genes: unknown gene and B755_RS0119315

2. acetoin dehydrogenase complex, EC 2.3.1.190
   (R)-Acetoin + CoA + NAD+ <-> Acetaldehyde + Acetyl-CoA + H+ + NADH  (cytosol)
   Genes: B755_RS0113660 and B755_RS0113655 and B755_RS0113665 and B755_RS0113650

3. Acetyl-CoA:butyrate-CoA transferase, reversible, EC 2.8.3.8
   Acetate + Butanoyl-CoA <-> Acetyl-CoA + Butyrate  (cytosol)
   Genes: B755_RS0119315 and unknown gene

4. acyl-CoA dehydrogenase (hexanoyl-CoA), EC 1.3.8.1
   H+ + trans-Hex-2-enoyl-CoA + NADH <-> Hexanoyl-CoA (n-C6:0CoA) + NAD+  (cytosol)
   Genes: B755_RS0105710 or B755_RS0115145 or B755_RS0107875 or B755_RS0107590 or B755_RS0106275 or B755_RS0110005

5. R R butanediol dehydrogenase, EC 1.1.1.4
   R R 2 3 Butanediol + NAD+ <-> (R)-Acetoin + H+ + NADH  (cytosol)
   Genes: B755_RS0119720

6. Hydroxymethylglutaryl-CoA lyase, EC 4.1.3.4
   Hydroxymethylglutaryl-CoA -> Acetoacetate + Acetyl-CoA  (cytosol)
   Genes: B755_RS0101020

7. malate decarboxylating oxidoreductase (decarboxylating), EC 1.1.1.83
   D-Malate + NAD+ -> CO2 + NADH + Pyruvate  (cytosol)
   Genes: B755_RS0112560 and B755_RS0112560

8. acetoacetyl-CoA reductase reversible
   Acetoacetyl-CoA + H+ + NADPH -> (S)-3-hydroxybutanoyl-CoA(4-) + NADP+  (cytosol)
   Genes: B755_RS0102250

9. (S)-3-Hydroxybutanoyl-coa[c] 3-epimerase, EC 5.1.2.3
   (S)-3-hydroxybutanoyl-CoA(4-) <-> (R)-3-hydroxybutanoyl-CoA(4-)  (cytosol)
   Genes: B755_RS0119590 or B755_RS0110680

10. (S,S)-Butane-2,3-diol:NAD+ oxidoreductase, EC 1.1.1.76
   (S,S)-2,3-Butanediol + NAD+ <-> (S)-Acetoin + H+ + NADH  (cytosol)
   Genes: B755_RS0119720 or B755_RS0113670

11. acyl-CoA dehydrogenase (butanoyl-CoA), EC 1.3.8.1
   crotonoyl-CoA(4-) + H+ + NADH <-> Butanoyl-CoA + NAD+  (cytosol)
   Genes: (B755_RS0110005 or B755_RS0106275 or B755_RS0105710 or B755_RS0107875 or B755_RS0107590 or B755_RS0115145) or (B755_RS0118670 or B755_RS0100075 or B755_RS0102205 or B755_RS0107355)

12. acyl-CoA dehydrogenase (butanoyl-CoA)
   Butanoyl-CoA + FAD -> crotonoyl-CoA(4-) + FADH2  (cytosol)
   Genes: B755_RS0101000